A KEGG organism pathway
Organism: Helicobacter cetorum MIT 99-5656 (Prokaryotes > Bacteria > Campylobacterota > Helicobacter)
Genes are placed on KEGG's reference pathway by orthology. The organism may not use every step.

[Reaction sequence 1 (genes listed for only part of it)]
(1) Tetrahydrofolate <=> 5,10-Methylenetetrahydrofolate. 5,10-Methylenetetrahydrofolate + Glycine + H2O <=> Tetrahydrofolate + L-Serine (R00945, EC 2.1.2.1). Catalysed by glycine hydroxymethyltransferase: HCD_03015.
(2) 5,10-Methylenetetrahydrofolate <=> 5,10-Methenyltetrahydrofolate. 5,10-Methylenetetrahydrofolate + NADP+ <=> 5,10-Methenyltetrahydrofolate + NADPH (R01220, EC 1.5.1.5). Catalysed by methylenetetrahydrofolate dehydrogenase (NADP+) / methenyltetrahydrofolate cyclohydrolase: HCD_01375.
(3) 5,10-Methenyltetrahydrofolate <=> 10-Formyltetrahydrofolate. 5,10-Methenyltetrahydrofolate + H2O <=> 10-Formyltetrahydrofolate + H+ (R01655, EC 3.5.4.9). Catalysed by methylenetetrahydrofolate dehydrogenase (NADP+) / methenyltetrahydrofolate cyclohydrolase: HCD_01375.
(4) 10-Formyltetrahydrofolate <=> Tetrahydrofolate. Reaction R00943. No gene is listed for this step.

[Further reactions]
  L-Methionine => S-Adenosyl-L-methionine. Orthophosphate + Diphosphate + S-Adenosyl-L-methionine <=> ATP + L-Methionine + H2O (R00177, EC 2.5.1.6). Catalysed by S-adenosylmethionine synthetase: HCD_00280.
  5,10-Methylenetetrahydrofolate <=> Tetrahydrofolate. 5,10-Methylenetetrahydrofolate + dUMP + NADPH + H+ <=> Tetrahydrofolate + dTMP + NADP+ (R06613, EC 2.1.1.148). Catalysed by thymidylate synthase (FAD): thyX (HCD_04640).
  10-Formyltetrahydrofolate => Tetrahydrofolate. 10-Formyltetrahydrofolate + H2O <=> Formate + Tetrahydrofolate (R00944, EC 3.5.1.10). Catalysed by formyltetrahydrofolate deformylase: HCD_00860.

[Compounds on the reference map, across all species]
ATP; S-Adenosyl-L-methionine; S-Adenosyl-L-homocysteine; Glycine; L-Serine; L-Methionine; L-Cysteine; Tetrahydrofolate; Choline; 5,10-Methylenetetrahydrofolate; L-Homocysteine; Adenosine; Sarcosine; 10-Formyltetrahydrofolate; dTMP; dUMP; Dihydrofolate; 5-Methyltetrahydrofolate; 5,10-Methenyltetrahydrofolate; Folate; Betaine aldehyde; 5-Formiminotetrahydrofolate; Betaine; N,N-Dimethylglycine; L-Cystathionine; Folinic acid

Name of this pathway: One carbon pool by folate - Helicobacter cetorum MIT 99-5656
KEGG pathway hcm00670
Class: Metabolism > Metabolism of cofactors and vitamins

[Related pathways]
  Glycine, serine and threonine metabolism; Cysteine and methionine metabolism; Folate biosynthesis
